MetaCyc:adenosine nucleotides degradation I in an organism or community that the file does not name
Subsystem of Model Exported from COBRA Toolbox (emilpaulitz/PCM), a genome-scale metabolic model of an organism or community that the file does not name. It holds 4 reactions.

reaction | equation | compartment | EC | gene rule | PMID
R00181: AMP aminohydrolase | Adenosine 5-monophosphate + H2O, water + H+, proton -> Inosine 5-Monophosphate + Ammonia | chloroplast | - | - | -
R01130: IMP:NAD+ oxidoreductase | H2O, water + H+, proton + Inosine 5-Monophosphate + NAD+ -> NADH + Xanthosine 5'-phosphate | chloroplast | - | - | -
R01130_REV: IMP:NAD+ oxidoreductase (reversible) | NADH + Xanthosine 5'-phosphate -> H2O, water + H+, proton + Inosine 5-Monophosphate + NAD+ | chloroplast | - | - | -
R01770: inosine ribohydrolase | H2O, water + Inosine -> Hypoxanthine + D-Ribose | chloroplast | - | - | -